One subsystem of AGORA2 Helicobacter pylori HP260AFii, a genome-scale metabolic model of Helicobacter pylori HP260AFii, version 2.01: 15 reactions and 16 genes.
Reactions are grouped by the subsystem they have in other AGORA2 strains.

- Citrate <-> cis-Aconitate + H2O in the cytoplasm. aconitase (half-reaction A, Citrate hydro-lyase) (EC 4.2.1.3), encoded by HMPREF1449_RS09940.
- cis-Aconitate + H2O <-> Isocitrate in the cytoplasm. aconitase (half-reaction B, Isocitrate hydro-lyase) (EC 4.2.1.3), encoded by HMPREF1449_RS09940.
- Isocitrate + NADP+ -> 2-Oxoglutarate + CO2 + NADPH in the cytoplasm. Isocitrate Dehydrogenase (NADP) (EC 1.1.1.42), encoded by 1159077.3.1054_7.peg.
- CO2 + Reduced ferredoxin + Succinyl-CoA <-> 2-Oxoglutarate + CoA + Oxidized ferredoxin + H+ in the cytoplasm. 2-oxoglutarate synthase (rev) (EC 1.2.7.3), encoded by 1159077.3.1162_16.peg or 1159077.3.1163_14.peg.
- Citrate + CoA + H+ <-> Acetyl-CoA + H2O + Oxaloacetate in the cytoplasm. Oxaloacetate synthase, reversible (EC 2.3.3.1, 2.3.3.3, 4.1.3.7), encoded by 1159077.3.1055.peg.
- FAD + L-malate <-> FADH2 + Oxaloacetate in the cytoplasm. (S)-Malate:FAD oxidoreductase (EC 1.1.5.4), encoded by HMPREF1449_RS03505 or WP_001935366.1.
- ITP(3-) + Oxaloacetate -> CO2 + IDP(3-) + Phosphoenolpyruvate in the cytoplasm. ITP oxaloacetate carboxy lyase adding ITP phosphoenolpyruvate forming, irreversible, encoded by HMPREF1449_RS06190 or WP_001952895.1.
- FADH2 + Ubiquinone-8 <-> FAD + Ubiquinol-8 in the cytoplasm. succinate dehyrdogenase (EC 1.3.99.1), encoded by HMPREF1449_RS05350 and HMPREF1449_RS05345.
- Fumarate + Menaquinol 8 -> Menaquinone 8 + Succinate in the cytoplasm. fumarate reductase (EC 1.3.99.1), encoded by 1159077.3.1327_22.peg or 1159077.3.1328_25.peg.
- L-malate + Menaquinone 8 -> Menaquinol 8 + Oxaloacetate in the cytoplasm. Malate dehydrogenase (menaquinone 8 as acceptor) (EC 1.1.5.4), encoded by 1159077.3.984_40.peg.
- FAD + Succinate <-> FADH2 + Fumarate in the cytoplasm. succinate dehydrogenase (EC 1.3.5.2), encoded by (unknown gene and HMPREF1449_RS05350 and HMPREF1449_RS05345) or WP_000705945.1.
- 2-Demethylmenaquinol 8 + Fumarate -> 2-Demethylmenaquinone 8 + Succinate in the cytoplasm. fumarate reductase (EC 1.3.99.1), encoded by 1159077.3.1327_22.peg or 1159077.3.1328_25.peg.
- Fumarate + Ubiquinol-8 -> Ubiquinone-8 + Succinate in the cytoplasm. fumarate reductase (EC 1.3.99.1), no gene assigned.
- Fumarate + H2O <-> L-malate in the cytoplasm. Fumarase (EC 4.2.1.2), encoded by 1159077.3.620_36.peg.
- L-malate + Ubiquinone-8 -> Oxaloacetate + Ubiquinol-8 in the cytoplasm. Malate dehydrogenase (ubiquinone 8 as acceptor) (EC 1.1.5.4), encoded by 1159077.3.984_40.peg.

Subsystem: Citric acid cycle